EMBL GEMs Anaerosalibacter massiliensis: Vitamins and Cofactor Biosynthesis
Organism: Anaerosalibacter massiliensis
3 reactions and 3 genes.
The model file names no subsystems; reactions are grouped by the subsystem or pathway that their identifiers have in BiGG, VMH, KEGG or MetaCyc, so a group may be only a fragment of its pathway.

1. Acyl Carrier Protein Synthase, EC 3.6.1.-
   CoA + H2O => 2 H+ + Pantetheine 4'-phosphate + Adenosine 3',5'-bisphosphate  (cytosol)
   Genes: WP_042680653.1

2. 2C-methyl-D-erythritol 2,4 cyclodiphosphate dehydratase
   2-C-methyl-D-erythritol 2,4-cyclodiphosphate + H+ + Ferredoxin (reduced form 4:2) => 1-hydroxy-2-methyl-2-(E)-butenyl 4-diphosphate + H2O + Ferredoxin (oxidized form 4:2)  (cytosol)
   Genes: WP_042681779.1

3. Phosphopantothenate-cysteine ligase, EC 6.3.2.5
   D-4'-Phosphopantothenate + CTP + L-Cysteine => N-((R)-4-Phosphopantothenoyl)-L-cysteine + CDP + H+ + Phosphate  (cytosol)
   Genes: WP_042682081.1

Genes: WP_042680653.1, WP_042681779.1, WP_042682081.1